De Novo Triacylglycerol Biosynthesis TG(a-21:0/a-25:0/15:0) (SMP0038362, PW039266)

Organism: Homo sapiens
Category: Metabolic

Description:
A triglyceride (TG, triacylglycerol, TAG, or triacylglyceride) is an ester derived from glycerol and three fatty acids. Triglycerides are the main constituents of body fat in humans and other animals, as well as vegetable fat. They are also present in the blood to enable the bidirectional transference of adipose fat and blood glucose from the liver, and are a major component of human skin oils. (Wikipedia) De novo biosynthesis of triglycerides is also known as the phosphatidic acid pathway, and it is mainly associated with the liver and adipose tissue. All membrane-localized enzymes are coloured dark green in the image. First, dihydroxyacetone phosphate (or glycerone phosphate) from glycolysis is used by the cytosolic enzyme glycerol-3-phosphate dehydrogenase [NAD(+)] to synthesize sn-glycerol 3-phosphate. Second, the mitochondrial outer membrane enzyme glycerol-3-phosphate acyltransferase esterifies an acyl-group to the sn-1 position of sn-glycerol 3-phosphate to form 1-acyl-sn-glycerol 3-phosphate (lysophosphatidic acid or LPA). The next three steps are localized to the endoplasmic reticulum membrane. The enzyme 1-acyl-sn-glycerol-3-phosphate acyltransferase converts LPA into phosphatidic acid (1,2-diacyl-sn-glycerol 3-phosphate) by esterifying an acyl-group to the sn-2 position of the glycerol backbone. Next, magnesium-dependent phosphatidate phosphatase catalyzes the conversion of phosphatidic acid into diacylglycerol. Last, the enzyme diacylglycerol O-acyltransferase synthesizes triacylglycerol from diacylglycerol and a fatty acyl-CoA.

Reactions:
1. NADH + Dihydroxyacetone phosphate + Hydrogen Ion => NAD + Glycerol 3-phosphate; catalysed by Glycerol-3-phosphate dehydrogenase [NAD(+)], cytoplasmic (GPD1)
2. Anteisoheneicosanoyl-CoA + Glycerol 3-phosphate => Coenzyme A + LPA(a-21:0/0:0); catalysed by Glycerol-3-phosphate acyltransferase 1, mitochondrial (GPAM)
3. Anteisopentacosanoyl-CoA + LPA(a-21:0/0:0) => Coenzyme A + PA(a-21:0/a-25:0); catalysed by 1-acyl-sn-glycerol-3-phosphate acyltransferase alpha (AGPAT1)
4. Water + PA(a-21:0/a-25:0) => DG(a-21:0/a-25:0/0:0) + Phosphate; catalysed by Phosphatidate phosphatase LPIN1 (LPIN1)
5. DG(a-21:0/a-25:0/0:0) + Pentadecanoyl-CoA => Coenzyme A + TG(a-21:0/a-25:0/15:0); catalysed by Diacylglycerol O-acyltransferase 1 (DGAT1)

Linked pathways:
Glycolysis via Dihydroxyacetone phosphate

Proteins:
Glycerol-3-phosphate acyltransferase 1, mitochondrial (GPAM, Q9HCL2); Glycerol-3-phosphate dehydrogenase [NAD(+)], cytoplasmic (GPD1, P21695); 1-acyl-sn-glycerol-3-phosphate acyltransferase alpha (AGPAT1, Q99943); Diacylglycerol O-acyltransferase 1 (DGAT1, O75907); Phosphatidate phosphatase LPIN1 (LPIN1, Q14693)

Metabolites:
Anteisoheneicosanoyl-CoA; Anteisopentacosanoyl-CoA; Coenzyme A; DG(a-21:0/a-25:0/0:0); Dihydroxyacetone phosphate; Glycerol 3-phosphate; Hydrogen Ion; LPA(a-21:0/0:0); NAD; NADH; PA(a-21:0/a-25:0); Pentadecanoyl-CoA; Phosphate; TG(a-21:0/a-25:0/15:0); Water

References:
PMID 18238778, PMID 21873652, PMID 16214399, PMID 8944226, PMID 24549054, PMID 7772607, PMID 14702039, PMID 17974005